AGORA2 Acinetobacter baumannii NIPH 1669: Arginine and proline metabolism
Organism: Acinetobacter baumannii NIPH 1669
26 reactions and 33 genes.

reaction | equation | compartment | EC | gene rule | PMID
4HPROI: trans-4-Hydroxy-L-proline 2-epimerase | trans-4-hydroxy-L-proline <-> cis-4-Hydroxy-D-proline | cytosol | 5.1.1.8 | F983_RS15190 | -
4HPROOX: cis-4-Hydroxy-D-proline:oxygen oxidoreductase (deaminating) | cis-4-Hydroxy-D-proline + O2 -> 1-Pyrroline-4-hydroxy-2-carboxylate + Hydrogen peroxide + proton | cytosol | 1.4.3.3 | F983_RS15185 | -
1P4H2CBXLAH: 1-Pyrroline-4-hydroxy-2-carboxylate aminohydrolase (decyclizing) | 1-Pyrroline-4-hydroxy-2-carboxylate + Water + proton <-> 2,5-Dioxopentanoate + Ammonium | cytosol | 3.5.4.22 | F983_RS15205 | -
5DOAN: 5-deoxyadenosine nuclosidase | 5-Deoxyadenosine + Water -> 5-deoxyribose + Adenine | cytosol | - | - | -
ACGK: acetylglutamate kinase | N-acetyl-L-glutamate(2-) + ATP -> N-acetyl-L-gamma-glutamyl phosphate(3-) + ADP | cytosol | 2.7.2.8 | 1217643.3.2944_19_1.peg | -
ACOTA: acetylornithine transaminase | N(2)-acetyl-L-ornithine + 2-Oxoglutarate <-> 2-acetamido-5-oxopentanoate + L-glutamate | cytosol | 2.6.1.11 | 1217643.3.1547_7.peg | -
GLU5K: glutamate 5-kinase | ATP + L-glutamate -> ADP + L-Glutamate 5-phosphate | cytosol | 2.7.2.11 | 1217643.3.955.peg | -
G5SDr: Glutamate-5-semialdehyde dehydrogenase, reversible | L-Glutamate 5-phosphate + proton + Nicotinamide adenine dinucleotide phosphate - reduced <-> L-Glutamate 5-semialdehyde + Nicotinamide adenine dinucleotide phosphate + hydrogenphosphate | cytosol | 1.2.1.41 | 1217643.3.3130.peg | -
ADMDC: Adenosylmethionine Decarboxylase | S-Adenosyl-L-methionine + proton -> S-Adenosylmethioninamine + Carbon dioxide | cytosol | 4.1.1.50 | - | -
ALPHNH: allophanate hydrolase | Allophanate + Water + 3 proton -> 2 Carbon dioxide + 2 Ammonium | cytosol | 3.5.1.54 | F983_RS15370 or (F983_RS15450 and F983_RS15450) | -
ARGDA: Arginine deiminase | L-arginine + Water -> L-citrulline + Ammonium | cytosol | 3.5.3.6 | - | -
AST: Arginine succinyltransferase | L-arginine + Succinyl-CoA -> Coenzyme A + proton + N2-Succinyl-L-arginine | cytosol | 2.3.1.109 | F983_RS16390 or F983_RS05825 | -
SADH: Succinylarginine dihydrolase | 2 Water + 2 proton + N2-Succinyl-L-arginine -> Carbon dioxide + 2 Ammonium + N2-Succinyl-L-ornithine | cytosol | 2.6.1.69 | F983_RS05835 | -
SOTA: Succinylornithine transaminase | 2-Oxoglutarate + N2-Succinyl-L-ornithine -> L-glutamate + N2-Succinyl-L-glutamate 5-semialdehyde | cytosol | 2.6.1.81 | F983_RS16395 or F983_RS05820 | -
SGSAD: Succinylglutamic semialdehyde dehydrogenase | Water + Nicotinamide adenine dinucleotide + N2-Succinyl-L-glutamate 5-semialdehyde -> 2 proton + Nicotinamide adenine dinucleotide - reduced + N2-Succinyl-L-glutamate | cytosol | 1.2.1.71 | F983_RS05830 | -
SGDS: Succinylglutamate desuccinylase | Water + N2-Succinyl-L-glutamate -> L-glutamate + Succinate | cytosol | 3.5.1.96 | F983_RS05840 | -
CBMKr: Carbamate kinase | ATP + Carbon dioxide + Ammonium <-> ADP + Carbamoyl phosphate + 2 proton | cytosol | 2.7.2.2 | - | -
EHGLAT: L-Erythro-4-Hydroxyglutamate:2-Oxoglutarate Aminotransferase | 2-Oxoglutarate + erythro-4-hydroxy-L-glutamate(1-) -> 4-hydroxy-2-oxoglutarate(2-) + L-glutamate | cytosol | 2.6.1.1 | F983_RS08850 or F983_RS20940 or F983_RS04345 or F983_RS14560 or F983_RS14310 | -
DDPGA: 2-dehydro-3-deoxy-phosphogluconate aldolase | 4-hydroxy-2-oxoglutarate(2-) <-> glyoxylate + Pyruvate | cytosol | 4.1.2.14 | F983_RS19620 and F983_RS19620 | -
MTAN: methylthioadenosine nucleosidase | 5-Methylthioadenosine + Water -> 5-Methylthio-D-ribose + Adenine | cytosol | 3.2.2.16 | F983_RS21830 and F983_RS21830 | -
ORNTA: ornithine transaminase | 2-Oxoglutarate + Ornithine -> L-Glutamate 5-semialdehyde + L-glutamate | cytosol | 2.6.1.13 | - | -
P5CRyr: L-ProlineNADP+ 5-oxidoreductase | Nicotinamide adenine dinucleotide phosphate + L-proline <-> 1-Pyrroline-5-carboxylate + 2 proton + Nicotinamide adenine dinucleotide phosphate - reduced | cytosol | 1.5.1.2 | F983_RS15835 or F983_RS18925 | -
PRO1x: L-ProlineNAD+ 5-Oxidoreductase | Nicotinamide adenine dinucleotide + L-proline -> 1-Pyrroline-5-carboxylate + 2 proton + Nicotinamide adenine dinucleotide - reduced | cytosol | 1.5.1.2, 1.5.99.8 | F983_RS15835 or F983_RS18925 | -
PROD2: Proline Dehydrogenase | Flavin adenine dinucleotide oxidized + L-proline -> 1-Pyrroline-5-carboxylate + Flavin adenine dinucleotide reduced + proton | cytosol | 1.5.-.-, 1.5.99.8 | F983_RS13975 | -
PROD3: Proline dehydrogenase (trans-4-Hydroxy-L-proline) | trans-4-hydroxy-L-proline + Flavin adenine dinucleotide oxidized <-> L-1-Pyrroline-3-hydroxy-5-carboxylate + Flavin adenine dinucleotide reduced + proton | cytosol | 1.5.99.8 | F983_RS13975 | -
UREA: urease | Water + 2 proton + Urea -> Carbon dioxide + 2 Ammonium | cytosol | 3.5.1.5 | (F983_RS17165 and F983_RS17155 and F983_RS17160) or (F983_RS17145 and F983_RS17150 and F983_RS17140 and F983_RS17170) | -

Genes: F983_RS15205, F983_RS15190, F983_RS15185, 1217643.3.2944_19_1.peg, 1217643.3.1547_7.peg, F983_RS15370, F983_RS15450, F983_RS16390, F983_RS05825, F983_RS19620, F983_RS08850, F983_RS20940, F983_RS04345, F983_RS14560, F983_RS14310, 1217643.3.3130.peg, 1217643.3.955.peg, F983_RS21830, F983_RS15835, F983_RS18925, F983_RS13975, F983_RS05835, F983_RS05840, F983_RS05830, F983_RS16395, F983_RS05820, F983_RS17165, F983_RS17155, F983_RS17160, F983_RS17145, F983_RS17150, F983_RS17140, F983_RS17170